De Novo Triacylglycerol Biosynthesis TG(21:0/22:0/a-21:0) (SMP0035487, PW036389)

Organism: Homo sapiens
Category: Metabolic

Steps
1. NADH + Dihydroxyacetone phosphate + Hydrogen Ion => NAD + Glycerol 3-phosphate; catalyst: Glycerol-3-phosphate dehydrogenase [NAD(+)], cytoplasmic (GPD1)
2. Heneicosanoyl-CoA + Glycerol 3-phosphate => Coenzyme A + LPA(21:0/0:0); catalyst: Glycerol-3-phosphate acyltransferase 1, mitochondrial (GPAM)
3. LPA(21:0/0:0) + Docosanoyl-CoA => Coenzyme A + PA(21:0/22:0); catalyst: 1-acyl-sn-glycerol-3-phosphate acyltransferase alpha (AGPAT1)
4. Water + PA(21:0/22:0) => DG(21:0/22:0/0:0) + Phosphate; catalyst: Phosphatidate phosphatase LPIN1 (LPIN1)
5. Anteisoheneicosanoyl-CoA + DG(21:0/22:0/0:0) => Coenzyme A + TG(21:0/22:0/a-21:0); catalyst: Diacylglycerol O-acyltransferase 1 (DGAT1)

Linked pathways
Glycolysis via Dihydroxyacetone phosphate

Proteins
Glycerol-3-phosphate acyltransferase 1, mitochondrial (GPAM, Q9HCL2); Glycerol-3-phosphate dehydrogenase [NAD(+)], cytoplasmic (GPD1, P21695); 1-acyl-sn-glycerol-3-phosphate acyltransferase alpha (AGPAT1, Q99943); Diacylglycerol O-acyltransferase 1 (DGAT1, O75907); Phosphatidate phosphatase LPIN1 (LPIN1, Q14693)

Metabolites
Anteisoheneicosanoyl-CoA; Coenzyme A; DG(21:0/22:0/0:0); Dihydroxyacetone phosphate; Docosanoyl-CoA; Glycerol 3-phosphate; Heneicosanoyl-CoA; Hydrogen Ion; LPA(21:0/0:0); NAD; NADH; PA(21:0/22:0); Phosphate; TG(21:0/22:0/a-21:0); Water

Summary
A triglyceride (TG, triacylglycerol, TAG, or triacylglyceride) is an ester derived from glycerol and three fatty acids. Triglycerides are the main constituents of body fat in humans and other animals, as well as vegetable fat. They are also present in the blood to enable the bidirectional transference of adipose fat and blood glucose from the liver, and are a major component of human skin oils. (Wikipedia) De novo biosynthesis of triglycerides is also known as the phosphatidic acid pathway, and it is mainly associated with the liver and adipose tissue. All membrane-localized enzymes are coloured dark green in the image. First, dihydroxyacetone phosphate (or glycerone phosphate) from glycolysis is used by the cytosolic enzyme glycerol-3-phosphate dehydrogenase [NAD(+)] to synthesize sn-glycerol 3-phosphate. Second, the mitochondrial outer membrane enzyme glycerol-3-phosphate acyltransferase esterifies an acyl-group to the sn-1 position of sn-glycerol 3-phosphate to form 1-acyl-sn-glycerol 3-phosphate (lysophosphatidic acid or LPA). The next three steps are localized to the endoplasmic reticulum membrane. The enzyme 1-acyl-sn-glycerol-3-phosphate acyltransferase converts LPA into phosphatidic acid (1,2-diacyl-sn-glycerol 3-phosphate) by esterifying an acyl-group to the sn-2 position of the glycerol backbone. Next, magnesium-dependent phosphatidate phosphatase catalyzes the conversion of phosphatidic acid into diacylglycerol. Last, the enzyme diacylglycerol O-acyltransferase synthesizes triacylglycerol from diacylglycerol and a fatty acyl-CoA.

References
PMID 18238778, PMID 21873652, PMID 16214399, PMID 8944226, PMID 24549054, PMID 7772607, PMID 14702039, PMID 17974005